Achromobacter xylosoxidans GCA_001299195.1 (cristalzucsd/Achromobacter_xylosoxidans): Anaplerotic Reactions
Organism: Achromobacter xylosoxidans
8 reactions and 11 genes.
The model file names no subsystems; reactions are grouped by the subsystem or pathway that their identifiers have in BiGG, VMH, KEGG or MetaCyc, so a group may be only a fragment of its pathway.

1. Inorganic triphosphatase (PPA2), EC 3.6.1.25
   Inorganic triphosphate + H2O → H+ + Phosphate + Diphosphate  (cytoplasm)
   Genes: G_CUJ04784__46__1 [CUJ04784.1] or G_CUI47272__46__1 [CUI47272.1]

2. Inorganic diphosphatase (PPA), EC 3.6.1.1
   Diphosphate + H2O → H+ + 2 Phosphate  (cytoplasm)
   Genes: G_CUI64929__46__1 [CUI64929.1]

3. Isocitrate lyase (ICL), EC 4.1.3.1
   Isocitrate → Glyoxylate + Succinate  (cytoplasm)
   Genes: G_CUJ29086__46__1 [CUJ29086.1]

4. Malate synthase (MALS), EC 2.3.3.9
   Acetyl-CoA + Glyoxylate + H2O → H+ + L-Malate + CoA  (cytoplasm)
   Genes: G_CUI70742__46__1 [CUI70742.1]

5. Malic enzyme (NAD) (ME1), EC 1.1.1.38, 1.1.1.39
   NAD+ + L-Malate → Pyruvate + NADH + CO2  (cytoplasm)
   Genes: G_CUJ10446__46__1 [CUJ10446.1] or G_CUI52208__46__1 [CUI52208.1]

6. Malic enzyme (NADP) (ME2), EC 1.1.1.40
   L-Malate + NADP+ → NADPH + Pyruvate + CO2  (cytoplasm)
   Genes: G_CUJ10687__46__1 [CUJ10687.1] or G_CUJ16377__46__1 [CUJ16377.1] or G_CUJ16377__46__1 [CUJ16377.1]

7. Phosphoenolpyruvate carboxykinase (PPCK), EC 4.1.1.49
   ATP + Oxaloacetate → Phosphoenolpyruvate + ADP + CO2  (cytoplasm)
   Genes: G_CUI77873__46__1 [CUI77873.1]

8. Phosphoenolpyruvate carboxylase (PPC), EC 4.1.1.31
   Phosphoenolpyruvate + H2O + CO2 → H+ + Phosphate + Oxaloacetate  (cytoplasm)
   Genes: G_CUJ36266__46__1 [CUJ36266.1]

Genes: G_CUI77873__46__1, G_CUJ10446__46__1, G_CUI52208__46__1, G_CUJ36266__46__1, G_CUI70742__46__1, G_CUJ10687__46__1, G_CUJ16377__46__1, G_CUJ04784__46__1, G_CUI47272__46__1, G_CUI64929__46__1, G_CUJ29086__46__1